One subsystem of P. pastoris model iMT1026 v3 (edkerk/pcSecYeastSpecies), a genome-scale metabolic model of Komagataella phaffii GS115: 11 reactions and 2 genes.

1. xylitol dehydrogenase (D-xyulose-forming), EC 1.1.1.9
   NAD+ + Xylitol → H+ + NADH + D-Xylulose  (cytoplasm)

2. urea reversible transport via proton symport (2 H+)
   2 H+ [extracellular] + Urea [extracellular] ⇌ 2 H+ [cytoplasm] + Urea [cytoplasm]
   Genes: PAS_chr2-1_0055

3. Tryptophanyl-tRNA synthetase, EC 6.1.1.2
   ATP + L-Tryptophan + tRNA(Trp) → Diphosphate + AMP + L-Tryptophanyl-tRNA(Trp)  (cytoplasm)
   Genes: PAS_chr3_0165

4. FAB transport
   fab [cytoplasm] → fab [extracellular]

5. Aminoacid compositionmu 0.05 (mmol/g)
   0.619 L-Glutamine + 0.619 L-Glutamate + 0.018 L-Methionine + 0.578 L-Serine + 0.777 L-Alanine + 0.447 L-Aspartate + 0.714 Glycine + 0.447 L-Asparagine + 0.678 L-Arginine + 0.09 L-Tryptophan + 0.307 L-Phenylalanine + 0.596 L-Lysine + 0.235 L-Tyrosine + 0.587 L-Threonine + 0.036 L-Cysteine + 0.66 L-Leucine + 0.208 L-Histidine + 0.515 L-Valine + 0.461 L-Proline + 0.407 L-Isoleucine → Protein  (cytoplasm) Closed in the default model.

6. Aminoacid compositionmu 0.16 (mmol/g)
   0.718 L-Glutamine + 0.718 L-Glutamate + 0.001 L-Methionine + 0.572 L-Serine + 0.927 L-Alanine + 0.413 L-Aspartate + 0.681 Glycine + 0.413 L-Asparagine + 0.681 L-Arginine + 0.091 L-Tryptophan + 0.291 L-Phenylalanine + 0.627 L-Lysine + 0.191 L-Tyrosine + 0.554 L-Threonine + 0.009 L-Cysteine + 0.627 L-Leucine + 0.191 L-Histidine + 0.5 L-Valine + 0.418 L-Proline + 0.4 L-Isoleucine → Protein  (cytoplasm) Closed in the default model.

Boundary reactions, extracellular, closed by default: Taurine; Thymidine; L-Threonine; Thymine.

Boundary reactions, extracellular, leaves the system: fab.

Genes: PAS_chr2-1_0055, PAS_chr3_0165

Subsystem: Sugar alcohol and other sugar Metabolism